Cardiolipin Biosynthesis CL(i-12:0/i-12:0/a-17:0/i-16:0) (SMP0051126, PW052034)

Organism: Homo sapiens
Category: Disease

Reactions and transport
1. NADH + Dihydroxyacetone phosphate + Hydrogen Ion => NAD + Glycerol 3-phosphate; enzyme: Glycerol-3-phosphate dehydrogenase [NAD(+)], cytoplasmic (GPD1)
2. Isododecanoyl-CoA + Glycerol 3-phosphate => Coenzyme A + LPA(i-12:0/0:0); enzyme: Glycerol-3-phosphate acyltransferase 1, mitochondrial (GPAM)
3. LPA(i-12:0/0:0) + Isododecanoyl-CoA => Coenzyme A + PA(i-12:0/i-12:0); enzyme: 1-acyl-sn-glycerol-3-phosphate acyltransferase epsilon (AGPAT5)
4. PA(i-12:0/i-12:0) + Cytidine triphosphate => Pyrophosphate + CDP-DG(i-12:0/i-12:0); enzyme: Phosphatidate cytidylyltransferase 2 (CDS2); EC 2.7.7.41
5. CDP-DG(i-12:0/i-12:0) + Glycerol 3-phosphate => Cytidine monophosphate + PGP(i-12:0/i-12:0); enzyme: CDP-diacylglycerol--glycerol-3-phosphate 3-phosphatidyltransferase, mitochondrial (PGS1); EC 2.7.8.5
6. Water + PGP(i-12:0/i-12:0) => PG(i-12:0/i-12:0) + Phosphate; enzyme: Phosphatidylglycerophosphatase and protein-tyrosine phosphatase 1 (PTPMT1)
7. PG(i-12:0/i-12:0) + CDP-DG(a-17:0/i-16:0) => Cytidine monophosphate + CL(i-12:0/i-12:0/a-17:0/i-16:0); enzyme: Cardiolipin synthase (CRLS1)

Linked pathways
Glycolysis via Dihydroxyacetone phosphate

Proteins
Phosphatidate cytidylyltransferase 2 (CDS2, O95674); Cardiolipin synthase (CRLS1, Q9UJA2); CDP-diacylglycerol--glycerol-3-phosphate 3-phosphatidyltransferase, mitochondrial (PGS1, Q32NB8); Glycerol-3-phosphate acyltransferase 1, mitochondrial (GPAM, Q9HCL2); Glycerol-3-phosphate dehydrogenase [NAD(+)], cytoplasmic (GPD1, P21695); Phosphatidylglycerophosphatase and protein-tyrosine phosphatase 1 (PTPMT1, Q8WUK0); 1-acyl-sn-glycerol-3-phosphate acyltransferase epsilon (AGPAT5, Q9NUQ2)

Metabolites
CDP-DG(a-17:0/i-16:0); CDP-DG(i-12:0/i-12:0); CL(i-12:0/i-12:0/a-17:0/i-16:0); Coenzyme A; Cytidine monophosphate; Cytidine triphosphate; Dihydroxyacetone phosphate; Glycerol 3-phosphate; Hydrogen Ion; Isododecanoyl-CoA; LPA(i-12:0/0:0); NAD; NADH; PA(i-12:0/i-12:0); PG(i-12:0/i-12:0); PGP(i-12:0/i-12:0); Phosphate; Pyrophosphate; Water

Summary
Cardiolipin (CL) is an important component of the inner mitochondrial membrane where it constitutes about 20% of the total lipid composition. It is essential for the optimal function of numerous enzymes that are involved in mitochondrial energy metabolism. (Wikipedia) Cardiolipin biosynthesis occurs mainly in the mitochondria, but there also exists an alternative synthesis route for CDP-diacylglycerol that takes place in the endoplasmic reticulum. This second route may supplement this pathway. All membrane-localized enzymes are coloured dark green in the image. First, dihydroxyacetone phosphate (or glycerone phosphate) from glycolysis is used by the cytosolic enzyme glycerol-3-phosphate dehydrogenase [NAD(+)] to synthesize sn-glycerol 3-phosphate. Second, the mitochondrial outer membrane enzyme glycerol-3-phosphate acyltransferase esterifies an acyl-group to the sn-1 position of sn-glycerol 3-phosphate to form 1-acyl-sn-glycerol 3-phosphate (lysophosphatidic acid or LPA). Third, the enzyme 1-acyl-sn-glycerol-3-phosphate acyltransferase converts LPA into phosphatidic acid (PA or 1,2-diacyl-sn-glycerol 3-phosphate) by esterifying an acyl-group to the sn-2 position of the glycerol backbone. PA is then transferred to the inner mitochondrial membrane to continue cardiolipin synthesis. Fourth, magnesium-dependent phosphatidate cytidylyltransferase catalyzes the conversion of PA into CDP-diacylglycerol. Fifth, CDP-diacylglycerol--glycerol-3-phosphate 3-phosphatidyltransferase synthesizes phosphatidylglycerophosphate (PGP). Sixth, phosphatidylglycerophosphatase and protein-tyrosine phosphatase dephosphorylates PGP to form phosphatidylglycerol (PG). Last, cardiolipin synthase catalyzes the synthesis of cardiolipin by transferring a phosphatidyl group from a second CDP-diacylglycerol to PG. It requires a divalent metal cation cofactor. Newly synthesized cardiolipins undergo remodeling, a process carried out by the enzyme tafazzin. A mutated tafazzin gene disrupts this post-synthetic remodeling and causes Barth syndrome (BTHS), an X-linked human disease (PMID: 16973164). BTHS patients seem to lack acyl specificity and consequently, many potential cardiolipin species can exist (PMID: 16226238).

References
PMID 16678169, PMID 21173190, PMID 22409430, PMID 18238778, PMID 16460752, PMID 24549054, PMID 7772607, PMID 14702039, PMID 17974005